Gut microbiome atlas model msp_1049: One carbon pool by folate
Organism: [Clostridium] sp. CAG:451 (metagenomic species pangenome msp_1049)
12 reactions.
The model file names no subsystems; reactions are grouped by the subsystem or pathway that their identifiers have in BiGG, VMH, KEGG or MetaCyc, so a group may be only a fragment of its pathway.

reaction | equation | compartment | EC | gene rule | PMID
5,6,7,8-Tetrahydrofolate:NAD+ oxidoreductase | NADH + H+ + Dihydrofolate → NAD + Tetrahydrofolate | cytosol | 1.5.1.3 | - | -
Formate:tetrahydrofolate ligase (ADP-forming) | ATP + Formate + Tetrahydrofolate → ADP + Phosphate + 10-Formyltetrahydrofolate | cytosol | 3.5.4.9, 6.3.4.3 | - | -
5,10-Methenyltetrahydrofolate 5-hydrolase(decyclizing) | H2O + 5-10-Methenyltetrahydrofolate ⇌ H+ + 10-Formyltetrahydrofolate | cytosol | 3.5.4.9, 6.3.4.3 | - | -
10-Formyltetrahydrofolate:L-methionyl-tRNA N-formyltransferase | 10-Formyltetrahydrofolate + L-Methionyl-tRNA → H+ + Tetrahydrofolate + N-Formylmethionyl-tRNA | cytosol | 2.1.2.9 | - | -
dihydrofolate reductase | 2 NADP + Tetrahydrofolate → 2 NADPH + 2 H+ + Folate | cytosol | 1.5.1.3 | - | -
5,6,7,8-Tetrahydrofolate:NAD+ oxidoreductase | 2 NAD + Tetrahydrofolate ⇌ 2 NADH + 2 H+ + Folate | cytosol | 1.5.1.3 | - | -
5,6,7,8-Tetrahydrofolate:NADP+ oxidoreductase | NADPH + H+ + Dihydrofolate → NADP + Tetrahydrofolate | cytosol | 1.5.1.3 | - | -
5,10-methylenetetrahydrofolate:NADP+ oxidoreductase | NADP + 5-10-Methylenetetrahydrofolate ⇌ NADPH + 5-10-Methenyltetrahydrofolate | cytosol | 1.5.1.5 | - | -
rxn03005 | H2O + 5-10-Methenyltetrahydrofolate + GAR → 2 H+ + Tetrahydrofolate + N-Formyl-GAR | cytosol | 2.1.2.2 | - | -
Dihydrofolate:NAD+ oxidoreductase | NAD + Dihydrofolate → NADH + H+ + Folate | cytosol | 1.5.1.3 | - | -
Dihydrofolate:NADP+ oxidoreductase | NADP + Dihydrofolate → NADPH + H+ + Folate | cytosol | 1.5.1.3 | - | -
5-methyltetrahydrofolate:NAD+ oxidoreductase | NADH + H+ + 5-10-Methylenetetrahydrofolate → NAD + 5-Methyltetrahydrofolate | cytosol | 1.5.1.20 | - | -